One subsystem of iECED1_1282 (pascalaldo/bigg_models_data), a genome-scale metabolic model of an organism or community that the file does not name: 9 reactions and 8 genes.

1. Aminoacetone:oxygen oxidoreductase(deaminating)(flavin-containing), EC 1.4.3.21, 1.4.3.4, 1.4.3.6
   O2 + H2O + Aminoacetone → Methylglyoxal + Ammonium + Hydrogen peroxide  (cytosol)

2. aldose reductase (methylglyoxal), EC 1.1.1, 1.1.1.-
   H+ + Methylglyoxal + NADPH → Acetol + NADP+  (cytosol)
   Genes: ECED1_3662 or ECED1_0212 or ECED1_1986 or ECED1_3652

3. glyoxalase III, EC 4.2.1.130
   Methylglyoxal + H2O → H+ + D-Lactate  (cytosol)

4. D-Lactaldehyde:NAD+ 1-oxidoreductase, EC 1.1.1.78, 1.1.1.79
   H+ + Methylglyoxal + NADH → D-Lactaldehyde + NAD+  (cytosol)
   Genes: ECED1_4651

5. lacaldehyde reductase (R-propane-1,2-diol forming), EC 1.1.1.77
   H+ + NADH + D-Lactaldehyde ⇌ NAD+ + (R)-Propane-1,2-diol  (cytosol)

6. L-Lactaldehyde:NADP+ 1-oxidoreductase, EC 1.1.1.283, 1.2.1.49
   H+ + Methylglyoxal + NADPH → NADP+ + L-Lactaldehyde  (cytosol)

7. lactoylglutathione lyase, EC 4.4.1.5
   Reduced glutathione + Methylglyoxal → (R)-S-Lactoylglutathione  (cytosol)
   Genes: ECED1_1851

8. hydroxyacylglutathione hydrolase, EC 3.1.2.6
   (R)-S-Lactoylglutathione + H2O → H+ + D-Lactate + Reduced glutathione  (cytosol)
   Genes: ECED1_0217

9. methylglyoxal synthase, EC 4.2.3.3
   Dihydroxyacetone phosphate → Methylglyoxal + Phosphate  (cytosol)
   Genes: ECED1_0986

Genes: ECED1_3662, ECED1_0212, ECED1_1986, ECED1_3652, ECED1_0217, ECED1_4651, ECED1_1851, ECED1_0986

Subsystem: Methylglyoxal Metabolism